One subsystem of AGORA2 Clostridiaceae nov ERR2221383, a genome-scale metabolic model of Clostridiaceae nov ERR2221383, version 2.01: 22 reactions and 21 genes.

1. alcohol dehydrogenase (ethanol), EC 1.1.1.1, 1.1.1.71
   Ethanol + NAD+ ⇌ Acetaldehyde + H+ + NADH  (cytosol)
   Genes: ERR2221383.contigs.RAST.CDS.2757

2. Enolase, EC 4.2.1.11
   D-Glycerate 2-phosphate ⇌ H2O + Phosphoenolpyruvate  (cytosol)
   Genes: ERR2221383.contigs.RAST.CDS.3146

3. Pyruvate Kinase, EC 2.7.1.40
   ADP + H+ + Phosphoenolpyruvate → ATP + Pyruvate  (cytosol)
   Genes: ERR2221383.contigs.RAST.CDS.814

4. L-Lactate Dehydrogenase, EC 1.1.1.27
   L-lactate + NAD+ ⇌ H+ + NADH + Pyruvate  (cytosol)
   Genes: ERR2221383.contigs.RAST.CDS.2626 or ERR2221383.contigs.RAST.CDS.1245

5. Pyruvate,phosphate dikinase., EC 2.7.9.1
   ATP + phosphate + Pyruvate → AMP + H+ + Phosphoenolpyruvate + Diphosphate  (cytosol)
   Genes: ERR2221383.contigs.RAST.CDS.1546

6. phosphoenolpyruvate synthase, EC 2.7.9.2
   ATP + H2O + Pyruvate → AMP + 2 H+ + Phosphoenolpyruvate + phosphate  (cytosol)
   Genes: ERR2221383.contigs.RAST.CDS.2886

7. fructose-1-phosphate kinase, EC 2.7.1.56
   ATP + D-Fructose 1-phosphate → ADP + D-Fructose 1,6-bisphosphate + H+  (cytosol)
   Genes: ERR2221383.contigs.RAST.CDS.1796 and unknown gene

8. Fructose-Bisphosphate Aldolase, EC 4.1.2.13
   D-Fructose 1,6-bisphosphate ⇌ Dihydroxyacetone phosphate + Glyceraldehyde 3-phosphate  (cytosol)
   Genes: ERR2221383.contigs.RAST.CDS.3106 or ERR2221383.contigs.RAST.CDS.1651

9. Triose-Phosphate Isomerase, EC 5.3.1.1
   Dihydroxyacetone phosphate ⇌ Glyceraldehyde 3-phosphate  (cytosol)
   Genes: ERR2221383.contigs.RAST.CDS.3144

10. Glyceraldehyde-3-Phosphate Dehydrogenase, EC 1.2.1.12, 1.2.1.59
   Glyceraldehyde 3-phosphate + NAD+ + phosphate ⇌ 3-Phospho-D-glyceroyl phosphate + H+ + NADH  (cytosol)
   Genes: ERR2221383.contigs.RAST.CDS.3142

11. Phosphoglycerate Kinase, EC 2.7.2.3
   3-Phospho-D-glycerate + ATP ⇌ 3-Phospho-D-glyceroyl phosphate + ADP  (cytosol)
   Genes: ERR2221383.contigs.RAST.CDS.3143

12. Fructose-Bisphosphatase, EC 3.1.3.11
   D-Fructose 1,6-bisphosphate + H2O → D-Fructose 6-phosphate + phosphate  (cytosol)
   Genes: ERR2221383.contigs.RAST.CDS.3009

13. beta-D-Glucose 6-phosphate ketol-isomerase, EC 5.3.1.9
   beta-D-glucose 6-phosphate ⇌ D-Fructose 6-phosphate  (cytosol)
   Genes: ERR2221383.contigs.RAST.CDS.192

14. Phosphofructokinase, EC 2.7.1.11
   ATP + D-Fructose 6-phosphate → ADP + D-Fructose 1,6-bisphosphate + H+  (cytosol)
   Genes: ERR2221383.contigs.RAST.CDS.815

15. Glucose-6-Phosphate Isomerase, EC 5.3.1.9
   D-Glucose 6-phosphate ⇌ D-Fructose 6-phosphate  (cytosol)
   Genes: ERR2221383.contigs.RAST.CDS.192

16. glucose-1-phosphate adenylyltransferase, EC 2.7.7.27
   ATP + D-Glucose 1-phosphate + H+ → ADP alpha-D-glucoside(2-) + Diphosphate  (cytosol)
   Genes: ERR2221383.contigs.RAST.CDS.2000 and ERR2221383.contigs.RAST.CDS.2001

17. pyruvate dehydrogenase (dihydrolipoamide) reversible, EC 2.3.1.12
   S-Acetyldihydrolipoamide + CoA ⇌ Acetyl-CoA + dihydrolipoamide  (cytosol)
   Genes: ERR2221383.contigs.RAST.CDS.2817

18. pyruvate dehydrogenase (dihydrolipoamide dehydrogenase), EC 1.8.1.4
   dihydrolipoamide + NAD+ → H+ + lipoamide + NADH  (cytosol)
   Genes: ERR2221383.contigs.RAST.CDS.2818

19. Phosphofructokinase, EC 2.7.1.11
   ATP + D-Tagatose 6-phosphate → ADP + H+ + D-Tagatose 1,6-biphosphate  (cytosol)
   Genes: (unknown gene and ERR2221383.contigs.RAST.CDS.1796) or ERR2221383.contigs.RAST.CDS.815

20. Phosphoglycerate Mutase, EC 5.4.2.1, 5.4.2.11, 5.4.2.12
   D-Glycerate 2-phosphate ⇌ 3-Phospho-D-glycerate  (cytosol)
   Genes: ERR2221383.contigs.RAST.CDS.3145

21. Phosphoglucomutase, EC 5.4.2.2, 5.4.2.5, 5.4.2.8
   D-Glucose 1-phosphate ⇌ D-Glucose 6-phosphate  (cytosol)

22. alpha-D-Glucose 6-phosphate ketol-isomerase, EC 5.3.1.9
   D-Glucose 6-phosphate ⇌ beta-D-glucose 6-phosphate  (cytosol)
   Genes: ERR2221383.contigs.RAST.CDS.192

Subsystem: Glycolysis/gluconeogenesis